One subsystem of Path2Models BMID000000141710, a genome-scale metabolic model of Burkholderia phymatum (strain DSM 17167 / STM815): 32 reactions and 61 genes.
The model assigns no subsystems; reactions are grouped by the KEGG pathway of their KEGG reaction, so a group may be only a fragment of its pathway. Arrows are two-way because the pipeline did not curate directions.

1. L-serine hydro-lyase [adding 1-C-(indol-3-yl)glycerol 3-phosphate; L-tryptophan and glyceraldehyde-3-phosphate-forming], EC 4.2.1.20
   H2O + D-glyceraldehyde 3-phosphate + L-tryptophan zwitterion <-> L-serine + (1S,2R)-1-C-(indol-3-yl)glycerol 3-phosphate(2-)  (intracellular)
   Genes: Bphy_4374 or Bphy_4376 or MetaCyc_GI4Z_4448_MONOMER or MetaCyc_GI4Z_4450_MONOMER

2. (1S,2R)-1-C-(indol-3-yl)glycerol 3-phosphate D-glyceraldehyde-3-phosphate-lyase, EC 4.1.2.8, 4.2.1.20
   indole + D-glyceraldehyde 3-phosphate <-> (1S,2R)-1-C-(indol-3-yl)glycerol 3-phosphate(2-)  (intracellular)
   Genes: Bphy_4376 or MetaCyc_GI4Z_4448_MONOMER or MetaCyc_GI4Z_4450_MONOMER

3. 1-(2-Carboxyphenylamino)-1-deoxy-D-ribulose-5-phosphate carboxy-lyase(cyclizing), EC 4.1.1.48
   H(+) + 1-(2-carboxylatophenylamino)-1-deoxy-D-ribulose 5-phosphate(3-) <-> CO(2) + H2O + (1S,2R)-1-C-(indol-3-yl)glycerol 3-phosphate(2-)  (intracellular)
   Genes: Bphy_2701 or MetaCyc_GI4Z_2759_MONOMER

4. prephenate hydro-lyase (decarboxylating; phenylpyruvate-forming), EC 1.3.1.12, 4.2.1.51, 4.2.1.91
   H(+) + prephenate <-> CO(2) + H2O + keto-phenylpyruvate  (intracellular)
   Genes: Bphy_3024 or Bphy_0741

5. L-arogenate hydro-lyase (decarboxylating; L-phenylalanine-forming), EC 4.2.1.51, 4.2.1.91
   H(+) + L-arogenate(1-) <-> CO(2) + H2O + L-phenylalanine  (intracellular)
   Genes: Bphy_3024 or Bphy_0741 or MetaCyc_GI4Z_3093_MONOMER

6. Prephenate:NAD+ oxidoreductase(decarboxylating), EC 1.3.1.12, 1.3.1.43, 1.3.1.52
   prephenate + NAD(+) <-> NADH(2-) + CO(2) + 3-(4-hydroxyphenyl)pyruvate  (intracellular)
   Genes: Bphy_0743 or MetaCyc_GI4Z_757_MONOMER

7. L-tyrosine:2-oxoglutarate aminotransferase, EC 2.6.1.1, 2.6.1.5, 2.6.1.57, 2.6.1.9
   2-oxoglutarate + L-tyrosine zwitterion <-> 3-(4-hydroxyphenyl)pyruvate + L-glutamate  (intracellular)
   Genes: Bphy_0312 or Bphy_0742 or Bphy_2758 or Bphy_1959 or Bphy_5444 or MetaCyc_GI4Z_5522_MONOMER

8. Prephenate:NADP+ oxidoreductase(decarboxylating), EC 1.3.1.13, 1.3.1.43
   CO(2) + 3-(4-hydroxyphenyl)pyruvate + NADPH <-> NADP(+) + prephenate  (intracellular)
   Genes: Bphy_0743

9. Shikimate:NADP+ 3-oxidoreductase, EC 1.1.1.25, 1.1.1.282
   H(+) + NADPH + 3-Dehydroshikimate <-> NADP(+) + shikimate  (intracellular)
   Genes: Bphy_2622 or Bphy_6024 or Bphy_6097 or Bphy_6410 or MetaCyc_GI4Z_6103_MONOMER or MetaCyc_GI4Z_2674_MONOMER or MetaCyc_GI4Z_6176_MONOMER or MetaCyc_GI4Z_6488_MONOMER

10. ATP:shikimate 3-phosphotransferase, EC 2.7.1.71
   H(+) + 3-phosphoshikimate + ADP <-> ATP + shikimate  (intracellular)
   Genes: Bphy_2794 or MetaCyc_GI4Z_1579_MONOMER or MetaCyc_GI4Z_2853_MONOMER

11. Shikimate:pyrroloquinoline-quinone 3-oxidoreductase, EC 1.1.5.8, 1.1.99.25
   3-Dehydroshikimate + pyrroloquinoline quinol(3-) <-> pyrroloquinoline quinone + shikimate  (intracellular)
   Genes: Bphy_2622 or Bphy_6024 or Bphy_6097 or Bphy_6410

12. shikimate:NAD+ 3-oxidoreductase, EC 1.1.1.-, 1.1.1.25, 1.1.1.282
   H(+) + NADH(2-) + 3-Dehydroshikimate <-> shikimate + NAD(+)  (intracellular)
   Genes: Bphy_2622 or Bphy_6024 or Bphy_6097 or Bphy_6410

13. L-phenylalanine:NAD+ oxidoreductase (deaminating), EC 1.4.1.20, 1.4.1.9
   H2O + NAD(+) + L-phenylalanine <-> H(+) + NADH(2-) + NH4(+) + keto-phenylpyruvate  (intracellular)
   Genes: Bphy_0312 or Bphy_0742 or Bphy_1959 or Bphy_2758 or Bphy_5444

14. chorismate pyruvate-lyase (amino-accepting; anthranilate-forming), EC 4.1.3.27
   H(+) + anthranilate + H2O + pyruvate <-> NH4(+) + chorismate(2-)  (intracellular)
   Genes: Bphy_2698 or Bphy_2699

15. 5-O-(1-Carboxyvinyl)-3-phosphoshikimate phosphate-lyase (chorismate-forming), EC 4.2.3.5
   chorismate(2-) + phosphate <-> 5-O-(1-carboxylatovinyl)-3-phosphonatoshikimate  (intracellular)
   Genes: Bphy_1569 or MetaCyc_GI4Z_1609_MONOMER

16. Phosphoenolpyruvate:3-phosphoshikimate 5-O-(1-carboxyvinyl)-transferase, EC 2.5.1.19
   3-phosphoshikimate + phosphoenolpyruvate <-> 5-O-(1-carboxylatovinyl)-3-phosphonatoshikimate + phosphate  (intracellular)
   Genes: Bphy_0744 or MetaCyc_GI4Z_758_MONOMER

17. Chorismate pyruvate-lyase (amino-accepting), EC 4.1.3.27
   H(+) + anthranilate + pyruvate + L-glutamate <-> chorismate(2-) + L-glutamine zwitterion  (intracellular)
   Genes: Bphy_2698 or Bphy_2699 or MetaCyc_GI4Z_2161_MONOMER or MetaCyc_GI4Z_2756_MONOMER

18. Chorismate pyruvatemutase, EC 5.4.99.5
   chorismate(2-) <-> prephenate  (intracellular)
   Genes: Bphy_0678 or Bphy_0741 or Bphy_7813 or MetaCyc_GI4Z_7891_MONOMER or MetaCyc_GI4Z_690_MONOMER or MetaCyc_GI4Z_755_MONOMER

19. L-arogenate:2-oxoglutarate aminotransferase, EC 2.6.1.57, 2.6.1.78
   oxaloacetate + L-arogenate(1-) <-> L-aspartate(1-) + prephenate  (intracellular)
   Genes: Bphy_1959 or Bphy_5444

20. L-arogenate:2-oxoglutarate aminotransferase, EC 2.6.1.79
   2-oxoglutarate + L-arogenate(1-) <-> prephenate + L-glutamate  (intracellular)
   Genes: Bphy_1959 or Bphy_5444

21. L-Phenylalanine:2-oxoglutarate aminotransferase, EC 2.6.1.1, 2.6.1.24, 2.6.1.42, 2.6.1.5, 2.6.1.57, 2.6.1.58, 2.6.1.60, 2.6.1.7, 2.6.1.9
   2-oxoglutarate + L-phenylalanine <-> keto-phenylpyruvate + L-glutamate  (intracellular)
   Genes: Bphy_1959 or Bphy_5444 or Bphy_0312 or Bphy_0742 or Bphy_2758 or MetaCyc_GI4Z_1778_MONOMER or MetaCyc_GI4Z_5522_MONOMER or MetaCyc_GI4Z_2003_MONOMER

22. L-Phenylalanine:oxygen oxidoreductase (deaminating), EC 1.4.3.2
   H2O + dioxygen + L-phenylalanine <-> NH4(+) + keto-phenylpyruvate + hydrogen peroxide  (intracellular)
   Genes: Bphy_0312 or Bphy_0742 or Bphy_1959 or Bphy_2758 or Bphy_5444

23. L-Tyrosine:oxygen oxidoreductase (deaminating), EC 1.4.3.2
   H(+) + H2O + dioxygen + L-tyrosine zwitterion <-> H(+) + NH4(+) + 3-(4-hydroxyphenyl)pyruvate + hydrogen peroxide  (intracellular)
   Genes: Bphy_0312 or Bphy_0742 or Bphy_1959 or Bphy_2758 or Bphy_5444

24. L-tyrosine:pyruvate aminotransferase, EC 2.6.1.58
   pyruvate + L-tyrosine zwitterion <-> 3-(4-hydroxyphenyl)pyruvate + L-alanine zwitterion  (intracellular)
   Genes: Bphy_0312 or Bphy_0742 or Bphy_1959 or Bphy_2758 or Bphy_5444

25. L-phenylalanine:pyruvate aminotransferase, EC 2.6.1.58
   pyruvate + L-phenylalanine <-> keto-phenylpyruvate + L-alanine zwitterion  (intracellular)
   Genes: Bphy_0312 or Bphy_0742 or Bphy_1959 or Bphy_2758 or Bphy_5444

26. L-serine hydro-lyase (adding indole; L-tryptophan-forming), EC 4.2.1.122, 4.2.1.20
   H2O + L-tryptophan zwitterion <-> indole + L-serine  (intracellular)
   Genes: Bphy_4374 or Bphy_4376 or MetaCyc_GI4Z_4448_MONOMER or MetaCyc_GI4Z_4450_MONOMER

27. Phosphoenolpyruvate:D-erythrose-4-phosphate C-(1-carboxyvinyl)transferase (phosphate hydrolysing, 2-carboxy-2-oxoethyl-forming), EC 2.5.1.54, 4.1.2.15
   H2O + D-erythrose 4-phosphate(2-) + phosphoenolpyruvate <-> 7-phospho-2-dehydro-3-deoxy-D-arabino-heptonate + phosphate  (intracellular)
   Genes: Bphy_2510 or Bphy_4110 or MetaCyc_GI4Z_4184_MONOMER or MetaCyc_GI4Z_2561_MONOMER

28. 2-Dehydro-3-deoxy-D-arabino-heptonate 7-phosphate phosphate-lyase (cyclyzing), EC 4.2.3.4, 4.6.1.3
   (-)-3-dehydroquinate + phosphate <-> 7-phospho-2-dehydro-3-deoxy-D-arabino-heptonate  (intracellular)
   Genes: Bphy_2793 or MetaCyc_GI4Z_2852_MONOMER

29. N-(5-Phospho-D-ribosyl)anthranilate:pyrophosphate phosphoribosyl-transferase, EC 2.4.2.18
   anthranilate + 5-phosphoribosyl diphosphate <-> diphosphate(3-) + N-(5-phosphonato-beta-D-ribosyl)anthranilate  (intracellular)
   Genes: Bphy_2700 or MetaCyc_GI4Z_2757_MONOMER or MetaCyc_GI4Z_2758_MONOMER

30. N-(5-Phospho-beta-D-ribosyl)anthranilate ketol-isomerase, EC 5.3.1.24
   N-(5-phosphonato-beta-D-ribosyl)anthranilate <-> 1-(2-carboxylatophenylamino)-1-deoxy-D-ribulose 5-phosphate(3-)  (intracellular)
   Genes: Bphy_4373 or MetaCyc_GI4Z_4447_MONOMER

31. 3-Dehydroquinate hydro-lyase, EC 4.2.1.10
   H2O + 3-Dehydroshikimate <-> (-)-3-dehydroquinate  (intracellular)
   Genes: Bphy_2628 or Bphy_5767 or Bphy_6025 or MetaCyc_GI4Z_5846_MONOMER or MetaCyc_GI4Z_6104_MONOMER or MetaCyc_GI4Z_2680_MONOMER

32. 3-dehydroshikimate hydro-lyase, EC 4.2.1.118
   3-Dehydroshikimate <-> H2O + 3,4-dihydroxybenzoate  (intracellular)
   Genes: MetaCyc_GI4Z_1107_MONOMER

Subsystem: Phenylalanine, tyrosine and tryptophan biosynthesis